RAW264_7_finalmodel (mabouelkheirdepauw/modelwithlactateandacetate): N-Glycan Biosynthesis
Organism: Mus musculus
4 reactions and 1 gene.

reaction | equation | compartment | EC | gene rule | PMID
DOLGLCP_Lter: Dolichyl beta-D-glucosyl phosphate flippase (liver) | 0.1 Dolichyl beta-D-glucosyl phosphate; human liver homolog [cytoplasm] → 0.1 Dolichyl beta-D-glucosyl phosphate; human liver homolog [endoplasmic_reticulum] | several | - | - | -
DOLGPP_Ler: Dolichyl-beta-D-glucosyl-phosphate dolichylphosphohydrolase (liver) | 0.1 Dolichyl beta-D-glucosyl phosphate; human liver homolog + H2O → 0.1 Dolichol phosphate; human liver homolog + D-Glucose + H+ | endoplasmic_reticulum | - | - | -
DOLP_Lter: Dolichol phosphate flippase (liver) | 0.1 Dolichol phosphate; human liver homolog [endoplasmic_reticulum] → 0.1 Dolichol phosphate; human liver homolog [cytoplasm] | several | - | - | -
UDPDOLPT_L: UDPglucose:dolichyl-phosphate beta-D-glucosyltransferase (liver) | 0.1 Dolichol phosphate; human liver homolog + UDPglucose → 0.1 Dolichyl beta-D-glucosyl phosphate; human liver homolog + UDP | cytoplasm | - | Alg5 | -